TCA cycle VII (acetate-producers) in an organism or community that the file does not name
Subsystem of 4_gapfilling_aucome (AuReMe/MeneVal), a genome-scale metabolic model of an organism or community that the file does not name. It holds 7 reactions and 20 genes.

1. Fumarate hydratase class II (FUMHYDR-RXN)
   (S)-malate <=> H2O + fumarate  (cytosol)
   Genes: (c2003) or (c2004) or (c5127)

2. Succinate dehydrogenase flavoprotein subunit (RXN-14971)
   an electron-transfer quinone + succinate <=> an electron-transfer quinol + fumarate  (cytosol)
   Genes: (c5241) or (c5242) or (c0802) or (c0801) or (c0131) or (c0798) or (c5239) or (c0800) or (c5240)

3. Malate:quinone oxidoreductase (MALATE-DEHYDROGENASE-ACCEPTOR-RXN)
   (S)-malate + an electron-transfer quinone <=> an electron-transfer quinol + oxaloacetate  (cytosol)
   Genes: c2751

4. Citrate synthase (CITSYN-RXN)
   acetyl-CoA + H2O + oxaloacetate => citrate + CoA + H+  (cytosol)
   Genes: (c0452) or (c0796) or (c0797)

5. Aconitate hydratase 2 (ACONITATEDEHYDR-RXN)
   citrate <=> cis-aconitate + H2O  (cytosol)
   Genes: (c0848) or (c1745) or (c0147)

6. cis-aconitate hydratase (ACONITATEHYDR-RXN)
   cis-aconitate + H2O <=> D-threo-isocitrate  (cytosol)
   Genes: (c0848) or (c1745) or (c0147)

7. Isocitrate dehydrogenase (NADP) (ISOCITDEH-RXN)
   D-threo-isocitrate + NADP+ <=> 2-oxoglutarate + CO2 + NADPH  (cytosol)
   Genes: c1517

Genes: c0848, c1745, c0147, c0452, c0796, c0797, c2003, c2004, c5127, c1517, c2751, c5241, c5242, c0802, c0801, c0131, c0798, c5239, c0800, c5240